serotonin and melatonin biosynthesis in an organism or community that the file does not name
Subsystem of Mergem of draft translated to metanetx (mergem v1.1.0) (natJimenez/eukaryo_methods), a genome-scale metabolic model of an organism or community that the file does not name. It holds 3 reactions and 8 genes.
The model file names no subsystems; reactions are grouped by the subsystem or pathway that their identifiers have in BiGG, VMH, KEGG or MetaCyc, so a group may be only a fragment of its pathway.

reaction | equation | compartment | EC | gene rule | PMID
MNXR141022: tryptophan 5-monooxygenase | (6R)-L-erythro-5,6,7,8-tetrahydrobiopterin + L-tryptophan + oxygen => 5-hydroxy-L-tryptophan + (6R)-4a-hydroxy-tetrahydrobiopterin | cytosol | - | gp_EGW__ZERO____FIVE____ONE____FOUR____EIGHT______FOUR____SIX______ONE__ or gp_EGV__NINE____THREE____TWO____FOUR____TWO______FOUR____SIX______ONE__ or gp_EGW__ZERO____FIVE____ONE____FOUR____NINE______FOUR____SIX______ONE__ or gp_EGV__NINE____THREE____THREE____ZERO____FIVE______FOUR____SIX______ONE__ | -
MNXR151808: 5-hydroxy-L-tryptophan decarboxylase | 5-hydroxy-L-tryptophan + H+ => serotonin + CO2 | cytosol | - | gp_EGW__ZERO____NINE____FOUR____FOUR____THREE______FOUR____SIX______ONE__ or gp_EGW__ZERO____SEVEN____SEVEN____THREE____ZERO______FOUR____SIX______ONE__ or gp_EGW__ZERO____FOUR____NINE____NINE____FIVE______FOUR____SIX______ONE__ | -
MNXR104535: serotonin N-acetyltransferase | acetyl-CoA + serotonin => H+ + coenzyme A + N-acetyl-serotonin | cytosol | - | gp_EGW__ZERO____FOUR____SIX____NINE____THREE______FOUR____SIX______ONE__ | -

Genes: gp_EGW__ZERO____NINE____FOUR____FOUR____THREE______FOUR____SIX______ONE__, gp_EGW__ZERO____SEVEN____SEVEN____THREE____ZERO______FOUR____SIX______ONE__, gp_EGW__ZERO____FOUR____NINE____NINE____FIVE______FOUR____SIX______ONE__, gp_EGW__ZERO____FOUR____SIX____NINE____THREE______FOUR____SIX______ONE__, gp_EGW__ZERO____FIVE____ONE____FOUR____EIGHT______FOUR____SIX______ONE__, gp_EGV__NINE____THREE____TWO____FOUR____TWO______FOUR____SIX______ONE__, gp_EGW__ZERO____FIVE____ONE____FOUR____NINE______FOUR____SIX______ONE__, gp_EGV__NINE____THREE____THREE____ZERO____FIVE______FOUR____SIX______ONE__